One subsystem of EMBL GEMs Eremococcus coleocola DSM 15696, a genome-scale metabolic model of Eremococcus coleocola DSM 15696: 5 reactions and 5 genes.
The model file names no subsystems; reactions are grouped by the subsystem or pathway that their identifiers have in BiGG, VMH, KEGG or MetaCyc, so a group may be only a fragment of its pathway.

- ATP [cytosol] + H2O [cytosol] + Calcium [extracellular space] -> ADP [cytosol] + Calcium [cytosol] + H+ [cytosol] + Phosphate [cytosol]. Calcium transport via ABC system (EC 3.6.3.8), encoded by WP_028125440.1.
- H2O + Pyruvate + Ubiquinone-8 -> Acetate + CO2 + Ubiquinol-8 in the cytosol. Pyruvate oxidase, encoded by WP_028125728.1.
- H+ + Nicotinamide adenine dinucleotide phosphate - reduced + Oxidized thioredoxin -> Nicotinamide adenine dinucleotide phosphate + Reduced thioredoxin in the cytosol. Thioredoxin reductase (NADPH) (EC 1.8.1.9), encoded by WP_006418041.1 or WP_034907652.1.
- L-Carnitine + Crotonobetainyl-CoA <-> L-Carnitinyl-CoA + Crotonobetaine in the cytosol. Crotonobetainyl-CoA: carnitine CoA transferase (EC 2.8.3.21), encoded by WP_028125838.1.
- L-Carnitinyl-CoA <-> Crotonobetainyl-CoA + H2O in the cytosol. Carnityl-CoA dehydratse (EC 4.2.1.149), no gene assigned.

Genes: WP_028125440.1, WP_028125838.1, WP_028125728.1, WP_006418041.1, WP_034907652.1

Subsystem: Oxidative Phosphorylation